KBase model GCF_001263395.1: Glycerophospholipid metabolism
Organism: Bifidobacterium actinocoloniiforme DSM 22766
72 reactions and 9 genes.
The model file names no subsystems; reactions are grouped by the subsystem or pathway that their identifiers have in BiGG, VMH, KEGG or MetaCyc, so a group may be only a fragment of its pathway.

1. Lysophospholipase L1 (2-acylglycerophosphoethanolamine, n-C16:1) (periplasm), EC 3.1.1.5
   H2O + 1-Acyl-sn-glycero-3-phosphoethanolamine hexadec-9-enoyl <-> H+ + Glycerophosphoethanolamine + hexadecenoate  (cytosol)
   Genes: AB656_RS06055

2. Lysophospholipase L2 (2-acylglycerophosphoethanolamine, n-C12:0), EC 3.1.1.5
   H2O + 2-Acyl-sn-glycero-3-phosphoethanolamine dodecanoyl <-> H+ + Glycerophosphoethanolamine + ddca  (cytosol)
   Genes: AB656_RS06055

3. Lysophospholipase L1 (2-acylglycerophosphoethanolamine, n-C18:1) (periplasm), EC 3.1.1.5
   H2O + L-2-Lysophosphatidylethanolamine <-> H+ + Glycerophosphoethanolamine + octadecenoate  (cytosol)
   Genes: AB656_RS06055

4. Lysophospholipase L2 (2-acylglycerophosphoethanolamine, n-C16:0), EC 3.1.1.5
   H2O + 2-Acyl-sn-glycero-3-phosphoethanolamine (n-C16:0) <-> H+ + Palmitate + Glycerophosphoethanolamine  (cytosol)
   Genes: AB656_RS06055

5. Lysophospholipase L1 (2-acylglycerophosphotidate, n-C16:0) (periplasm), EC 3.1.1.5
   H2O + 1-hexadecanoyl-sn-glycerol 3-phosphate <-> 2 H+ + Glycerol-3-phosphate + Palmitate  (cytosol)
   Genes: AB656_RS06055

6. Lysophospholipase L2 (2-acylglycerophosphotidate, n-C12:0), EC 3.1.1.5
   H2O + 2-dodecanoyl-sn-glycerol 3-phosphate <-> 2 H+ + Glycerol-3-phosphate + ddca  (cytosol)
   Genes: AB656_RS06055

7. Lysophospholipase L1 (2-acylglycerophosphotidate, n-C12:0) (periplasm), EC 3.1.1.5
   H2O + 1-dodecanoyl-sn-glycerol 3-phosphate <-> H+ + Glycerol-3-phosphate + ddca  (cytosol)
   Genes: AB656_RS06055

8. Lysophospholipase L2 (2-acylglycerophosphotidate, n-C18:1), EC 3.1.1.5
   H2O + 2-octadec-11-enoyl-sn-glycerol 3-phosphate <-> 2 H+ + Glycerol-3-phosphate + octadecenoate  (cytosol)
   Genes: AB656_RS06055

9. Glycerophosphodiester phosphodiesterase (Glycerophosphoglycerol), EC 3.1.4.46
   H2O + Glycerophosphoglycerol <-> H+ + Glycerol-3-phosphate + Glycerol  (cytosol)
   Genes: AB656_RS05230

10. Lysophospholipase L1 (2-acylglycerophosphotidate, n-C18:1) (periplasm), EC 3.1.1.5
   H2O + 1-octadec-11-enoyl-sn-glycerol 3-phosphate <-> 2 H+ + Glycerol-3-phosphate + octadecenoate  (cytosol)
   Genes: AB656_RS06055

11. sn-Glycerol-3-phosphate:NADP+ 2-oxidoreductase, EC 1.1.1.94
   NADP + Glycerol-3-phosphate <-> NADPH + H+ + Glycerone-phosphate  (cytosol)
   Genes: AB656_RS07200

12. sn-Glycerol-3-phosphate:NAD+ 2-oxidoreductase, EC 1.1.1.8, 1.1.1.94
   NAD + Glycerol-3-phosphate <-> NADH + H+ + Glycerone-phosphate  (cytosol)
   Genes: AB656_RS07200

13. Phosphatidylglycerol synthase (n-C16:0), EC 2.7.8.5
   Glycerol-3-phosphate + CDP-1,2-dihexadecanoylglycerol <-> CMP + Phosphatidylglycerophosphate dihexadecanoyl  (cytosol)
   Genes: AB656_RS02010 and AB656_RS02215 and AB656_RS02825

14. Phosphatidylglycerol synthase (n-C18:1), EC 2.7.8.5
   Glycerol-3-phosphate + CDP-1,2-dioctadec-11-enoylglycerol <-> CMP + Phosphatidylglycerophosphate dioctadec-11-enoyl  (cytosol)
   Genes: AB656_RS02010 and AB656_RS02215 and AB656_RS02825

15. Lysophospholipase L2 (2-acylglycerophosphotidate, n-C18:0), EC 3.1.1.5
   H2O + 2-octadecanoyl-sn-glycerol 3-phosphate <-> 2 H+ + Glycerol-3-phosphate + ocdca  (cytosol)
   Genes: AB656_RS06055

16. Lysophospholipase L1 (2-acylglycerophosphotidate, n-C18:0) (periplasm), EC 3.1.1.5
   H2O + 1-octadecanoyl-sn-glycerol 3-phosphate <-> H+ + Glycerol-3-phosphate + ocdca  (cytosol)
   Genes: AB656_RS06055

17. Lysophospholipase L2 (2-acylglycerophosphotidate, n-C16:1), EC 3.1.1.5
   H2O + 2-hexadec-9-enoyl-sn-glycerol 3-phosphate <-> 2 H+ + Glycerol-3-phosphate + hexadecenoate  (cytosol)
   Genes: AB656_RS06055

18. Phosphatidylglycerol synthase (n-C18:0), EC 2.7.8.5
   Glycerol-3-phosphate + CDP-1,2-dioctadecanoylglycerol <-> CMP + Phosphatidylglycerophosphate dioctadecanoyl  (cytosol)
   Genes: AB656_RS02010 and AB656_RS02215 and AB656_RS02825

19. Lysophospholipase L2 (2-acylglycerophosphotidate, n-C16:0), EC 3.1.1.5
   H2O + 2-hexadecanoyl-sn-glycerol 3-phosphate <-> 2 H+ + Glycerol-3-phosphate + Palmitate  (cytosol)
   Genes: AB656_RS06055

20. Phosphatidylglycerol synthase (n-C14:1), EC 2.7.8.5
   Glycerol-3-phosphate + CDP-1,2-ditetradec-7-enoylglycerol <-> CMP + Phosphatidylglycerophosphate ditetradec-7-enoyl  (cytosol)
   Genes: AB656_RS02010 and AB656_RS02215 and AB656_RS02825

21. sn-Glycero-3-phosphoethanolamine glycerophosphohydrolase, EC 3.1.4.2, 3.1.4.46
   H2O + Glycerophosphoethanolamine <-> H+ + Glycerol-3-phosphate + Aminoethanol  (cytosol)
   Genes: AB656_RS05230

22. Lysophospholipase L2 (2-acylglycerophosphotidate, n-C14:0), EC 3.1.1.5
   H2O + 2-tetradecanoyl-sn-glycerol 3-phosphate <-> 2 H+ + Glycerol-3-phosphate + Myristic acid  (cytosol)
   Genes: AB656_RS06055

23. Phosphatidylglycerol synthase (n-C14:0), EC 2.7.8.5
   Glycerol-3-phosphate + CDP-1,2-ditetradecanoylglycerol <-> CMP + Phosphatidylglycerophosphate ditetradecanoyl  (cytosol)
   Genes: AB656_RS02010 and AB656_RS02215 and AB656_RS02825

24. Lysophospholipase L1 (2-acylglycerophosphotidate, n-C16:1) (periplasm), EC 3.1.1.5
   H2O + 1-hexadec-9-enoyl-sn-glycerol 3-phosphate <-> 2 H+ + Glycerol-3-phosphate + hexadecenoate  (cytosol)
   Genes: AB656_RS06055

25. Lysophospholipase L1 (2-acylglycerophosphotidate, n-C14:0) (periplasm), EC 3.1.1.5
   H2O + 1-tetradecanoyl-sn-glycerol 3-phosphate <-> H+ + Glycerol-3-phosphate + Myristic acid  (cytosol)
   Genes: AB656_RS06055

26. Phosphatidylglycerol synthase (n-C12:0), EC 2.7.8.5
   Glycerol-3-phosphate + CDP-1,2-didodecanoylglycerol <-> CMP + Phosphatidylglycerophosphate didodecanoyl  (cytosol)
   Genes: AB656_RS02010 and AB656_RS02215 and AB656_RS02825

27. Phosphatidylglycerol synthase (n-C16:1), EC 2.7.8.5
   Glycerol-3-phosphate + CDP-1,2-dihexadec-9-enoylglycerol <-> CMP + Phosphatidylglycerophosphate dihexadec-9-enoyl  (cytosol)
   Genes: AB656_RS02010 and AB656_RS02215 and AB656_RS02825

28. CDPglycerol phosphoglycerohydrolase, EC 3.6.1.16
   CMP + 2 H+ + Glycerol-3-phosphate -> H2O + CDPglycerol  (cytosol)

29. Lysophospholipase L2 (2-acylglycerophosphoethanolamine, n-C14:0), EC 3.1.1.5
   H2O + 2-Acyl-sn-glycero-3-phosphoethanolamine tetradecanoyl <-> H+ + Glycerophosphoethanolamine + Myristic acid  (cytosol)
   Genes: AB656_RS06055

30. Lysophospholipase L2 (2-acylglycerophosphoethanolamine, n-C18:1), EC 3.1.1.5
   H2O + 2-Acyl-sn-glycero-3-phosphoethanolamine octadec-11-enoyl <-> H+ + Glycerophosphoethanolamine + octadecenoate  (cytosol)
   Genes: AB656_RS06055

31. Lysophospholipase L2 (2-acylglycerophosphoethanolamine, n-C18:0), EC 3.1.1.5
   H2O + 2-Acyl-sn-glycero-3-phosphoethanolamine (n-C18:0) <-> H+ + Glycerophosphoethanolamine + ocdca  (cytosol)
   Genes: AB656_RS06055

32. Lysophospholipase L1 (2-acylglycerophosphoethanolamine, n-C14:0) (periplasm), EC 3.1.1.5
   H2O + 1-Acyl-sn-glycero-3-phosphoethanolamine tetradecanoyl <-> H+ + Glycerophosphoethanolamine + Myristic acid  (cytosol)
   Genes: AB656_RS06055

33. Lysophospholipase L1 (2-acylglycerophosphoethanolamine, n-C12:0) (periplasm), EC 3.1.1.5
   H2O + 1-Acyl-sn-glycero-3-phosphoethanolamine dodecanoyl <-> H+ + Glycerophosphoethanolamine + ddca  (cytosol)
   Genes: AB656_RS06055

34. Lysophospholipase L1 (2-acylglycerophosphoethanolamine, n-C16:0) (periplasm), EC 3.1.1.5
   H2O + 1-Acyl-sn-glycero-3-phosphoethanolamine hexadecanoyl <-> H+ + Palmitate + Glycerophosphoethanolamine  (cytosol)
   Genes: AB656_RS06055

35. Lysophospholipase L1 (2-acylglycerophosphoglycerol, n-C16:0) (periplasm), EC 3.1.1.5
   H2O + 1-Acyl-sn-glycero-3-phosphoglycerol hexadecanoyl <-> H+ + Palmitate + Glycerophosphoglycerol  (cytosol)
   Genes: AB656_RS06055

36. Lysophospholipase L2 (2-acylglycerophosphoglycerol, n-C16:0), EC 3.1.1.5
   H2O + 2-Acyl-sn-glycero-3-phosphoglycerol hexadecanoyl <-> H+ + Palmitate + Glycerophosphoglycerol  (cytosol)
   Genes: AB656_RS06055

37. Lysophospholipase L1 (2-acylglycerophosphoglycerol, n-C16:1) (periplasm), EC 3.1.1.5
   H2O + 1-Acyl-sn-glycero-3-phosphoglycerol hexadec-9-enoyl <-> H+ + Glycerophosphoglycerol + hexadecenoate  (cytosol)
   Genes: AB656_RS06055

38. Lysophospholipase L2 (2-acylglycerophosphoglycerol, n-C12:0), EC 3.1.1.5
   H2O + 2-Acyl-sn-glycero-3-phosphoglycerol dodecanoyl <-> H+ + ddca + Glycerophosphoglycerol  (cytosol)
   Genes: AB656_RS06055

39. Lysophospholipase L1 (2-acylglycerophosphoglycerol, n-C12:0) (periplasm), EC 3.1.1.5
   H2O + 1-Acyl-sn-glycero-3-phosphoglycerol dodecanoyl <-> H+ + ddca + Glycerophosphoglycerol  (cytosol)
   Genes: AB656_RS06055

40. Lysophospholipase L1 (2-acylglycerophosphoglycerol, n-C18:0) (periplasm), EC 3.1.1.5
   H2O + 1-Acyl-sn-glycero-3-phosphoglycerol octadecanoyl <-> H+ + ocdca + Glycerophosphoglycerol  (cytosol)
   Genes: AB656_RS06055

41. Lysophospholipase L2 (2-acylglycerophosphoglycerol, n-C18:0), EC 3.1.1.5
   H2O + 2-Acyl-sn-glycero-3-phosphoglycerol octadecanoyl <-> H+ + ocdca + Glycerophosphoglycerol  (cytosol)
   Genes: AB656_RS06055

42. Phospholipase A2 (phosphatidylethanolamine, n-C18:0) (periplasm), EC 3.1.1.4
   3 H+ + ocdca + L-2-Lysophosphatidylethanolamine -> H2O + phosphatidylethanolamine dioctadecanoyl  (cytosol)

43. Phospholipase A2 (phosphatidylglycerol, n-C18:0) (periplasm), EC 3.1.1.4
   H+ + ocdca + 1-Acyl-sn-glycero-3-phosphoglycerol octadecanoyl -> H2O + Phosphatidylglycerol dioctadecanoyl  (cytosol)

44. Lysophospholipase L1 (2-acylglycerophosphoglycerol, n-C14:1) (periplasm), EC 3.1.1.5
   H2O + 1-Acyl-sn-glycero-3-phosphoglycerol tetradec-7-enoyl <-> H+ + Glycerophosphoglycerol + tetradecenoate  (cytosol)
   Genes: AB656_RS06055

45. Lysophospholipase L2 (2-acylglycerophosphoglycerol, n-C14:0), EC 3.1.1.5
   H2O + 2-Acyl-sn-glycero-3-phosphoglycerol tetradecanoyl <-> H+ + Glycerophosphoglycerol + Myristic acid  (cytosol)
   Genes: AB656_RS06055

46. Lysophospholipase L2 (2-acylglycerophosphoglycerol, n-C18:1), EC 3.1.1.5
   H2O + 2-Acyl-sn-glycero-3-phosphoglycerol octadec-11-enoyl <-> H+ + Glycerophosphoglycerol + octadecenoate  (cytosol)
   Genes: AB656_RS06055

47. Lysophospholipase L1 (2-acylglycerophosphoglycerol, n-C14:0) (periplasm), EC 3.1.1.5
   H2O + 1-Acyl-sn-glycero-3-phosphoglycerol tetradecanoyl <-> H+ + Glycerophosphoglycerol + Myristic acid  (cytosol)
   Genes: AB656_RS06055

48. Lysophospholipase L1 (2-acylglycerophosphoglycerol, n-C18:1) (periplasm), EC 3.1.1.5
   H2O + 1-Acyl-sn-glycero-3-phosphoglycerol octadec-11-enoyl <-> H+ + Glycerophosphoglycerol + octadecenoate  (cytosol)
   Genes: AB656_RS06055

49. Lysophospholipase L2 (2-acylglycerophosphoglycerol, n-C16:1), EC 3.1.1.5
   H2O + 2-Acyl-sn-glycero-3-phosphoglycerol hexadec-9-enoyl <-> H+ + Glycerophosphoglycerol + hexadecenoate  (cytosol)
   Genes: AB656_RS06055

50. Lysophospholipase L2 (2-acylglycerophosphoethanolamine, n-C16:1), EC 3.1.1.5
   H2O + 2-Acyl-sn-glycero-3-phosphoethanolamine hexadec-9-enoyl <-> H+ + Glycerophosphoethanolamine + hexadecenoate  (cytosol)
   Genes: AB656_RS06055

51. Lysophospholipase L1 (2-acylglycerophosphoethanolamine, n-C14:1) (periplasm), EC 3.1.1.5
   H2O + 1-Acyl-sn-glycero-3-phosphoethanolamine tetradec-7-enoyl <-> H+ + Glycerophosphoethanolamine + tetradecenoate  (cytosol)
   Genes: AB656_RS06055

52. 1-tetradecanoyl-sn-glycerol 3-phosphate O-acyltransferase (n-C14:0), EC 2.3.1.51
   H+ + Myristoyl-ACP + 1-tetradecanoyl-sn-glycerol 3-phosphate -> ACP + 1,2-ditetradecanoyl-sn-glycerol 3-phosphate  (cytosol)
   Genes: AB656_RS02780 and AB656_RS07195

53. 1-octadecanoyl-sn-glycerol 3-phosphate O-acyltransferase (n-C18:0), EC 2.3.1.51
   2 H+ + Octadecanoyl-ACP + 1-octadecanoyl-sn-glycerol 3-phosphate <-> ACP + 1,2-dioctadecanoyl-sn-glycerol 3-phosphate  (cytosol)
   Genes: AB656_RS02780 and AB656_RS07195

54. CDP-diacylglycerol synthetase (n-C18:0), EC 2.7.7.41
   CTP + 1,2-dioctadecanoyl-sn-glycerol 3-phosphate <-> PPi + H+ + CDP-1,2-dioctadecanoylglycerol  (cytosol)
   Genes: AB656_RS01990

55. diacylglycerol kinase (n-C18:0), EC 2.7.1.107
   ADP + 1,2-dioctadecanoyl-sn-glycerol 3-phosphate -> ATP + 1,2-Diacyl-sn-glycerol dioctadecanoyl  (cytosol)

56. CDP-diacylglycerol synthetase (n-C14:0), EC 2.7.7.41
   CTP + 1,2-ditetradecanoyl-sn-glycerol 3-phosphate <-> PPi + H+ + CDP-1,2-ditetradecanoylglycerol  (cytosol)
   Genes: AB656_RS01990

57. 1-tetradecanoyl-sn-glycerol 3-phosphate O-acyltransferase (n-C12:0), EC 2.3.1.51
   H+ + Dodecanoyl-ACP + 1-dodecanoyl-sn-glycerol 3-phosphate -> ACP + 1,2-didodecanoyl-sn-glycerol 3-phosphate  (cytosol)
   Genes: AB656_RS02780 and AB656_RS07195

58. CDP-diacylglycerol synthetase (n-C12:0), EC 2.7.7.41
   CTP + 1,2-didodecanoyl-sn-glycerol 3-phosphate <-> PPi + H+ + CDP-1,2-didodecanoylglycerol  (cytosol)
   Genes: AB656_RS01990

59. sn-Glycero-3-phosphocholine glycerophosphohydrolase, EC 3.1.4.2, 3.1.4.46
   H2O + Glycerophosphocholine -> H+ + Glycerol-3-phosphate + Choline  (cytosol)
   Genes: AB656_RS05230

60. 1-hexadecanoyl-sn-glycerol 3-phosphate O-acyltransferase (n-C16:0), EC 2.3.1.51
   H+ + Palmitoyl-ACP + 1-hexadecanoyl-sn-glycerol 3-phosphate -> ACP + 1,2-dihexadecanoyl-sn-glycerol 3-phosphate  (cytosol)
   Genes: AB656_RS02780 and AB656_RS07195

61. CDP-diacylglycerol synthetase (n-C16:0), EC 2.7.7.41
   CTP + 1,2-dihexadecanoyl-sn-glycerol 3-phosphate <-> PPi + H+ + CDP-1,2-dihexadecanoylglycerol  (cytosol)
   Genes: AB656_RS01990

62. Lysophospholipase L1 (2-acylglycerophosphotidate, n-C14:1) (periplasm), EC 3.1.1.5
   H2O + 1-tetradec-7-enoyl-sn-glycerol 3-phosphate -> 2 H+ + Glycerol-3-phosphate + tetradecenoate  (cytosol)
   Genes: AB656_RS06055

63. 1-tetradec-7-enoyl-sn-glycerol 3-phosphate O-acyltransferase (n-C14:1), EC 2.3.1.51
   H+ + Tetradecenoyl-ACP + 1-tetradec-7-enoyl-sn-glycerol 3-phosphate -> ACP + 1,2-ditetradec-7-enoyl-sn-glycerol 3-phosphate  (cytosol)
   Genes: AB656_RS02780 and AB656_RS07195

64. CDP-diacylglycerol synthetase (n-C14:1), EC 2.7.7.41
   CTP + 1,2-ditetradec-7-enoyl-sn-glycerol 3-phosphate <-> PPi + H+ + CDP-1,2-ditetradec-7-enoylglycerol  (cytosol)
   Genes: AB656_RS01990

65. Lysophospholipase L2 (2-acylglycerophosphoglycerol, n-C14:1), EC 3.1.1.5
   H2O + 2-Acyl-sn-glycero-3-phosphoglycerol tetradec-7-enoyl -> H+ + Glycerophosphoglycerol + tetradecenoate  (cytosol)
   Genes: AB656_RS06055

66. 1-octadec-7-enoyl-sn-glycerol 3-phosphate O-acyltransferase (n-C18:1), EC 2.3.1.51
   H+ + Octadecenoyl-ACP + 1-octadec-11-enoyl-sn-glycerol 3-phosphate -> ACP + 1,2-dioctadec-11-enoyl-sn-glycerol 3-phosphate  (cytosol)
   Genes: AB656_RS02780 and AB656_RS07195

67. CDP-diacylglycerol synthetase (n-C18:1), EC 2.7.7.41
   CTP + 1,2-dioctadec-11-enoyl-sn-glycerol 3-phosphate <-> PPi + H+ + CDP-1,2-dioctadec-11-enoylglycerol  (cytosol)
   Genes: AB656_RS01990

68. Lysophospholipase L2 (2-acylglycerophosphoethanolamine, n-C14:1), EC 3.1.1.5
   H2O + 2-Acyl-sn-glycero-3-phosphoethanolamine tetradec-7-enoyl -> H+ + Glycerophosphoethanolamine + tetradecenoate  (cytosol)
   Genes: AB656_RS06055

69. 1-hexadec-7-enoyl-sn-glycerol 3-phosphate O-acyltransferase (n-C16:1), EC 2.3.1.51
   H+ + Hexadecenoyl-ACP + 1-hexadec-9-enoyl-sn-glycerol 3-phosphate -> ACP + 1,2-dihexadec-9-enoyl-sn-glycerol 3-phosphate  (cytosol)
   Genes: AB656_RS02780 and AB656_RS07195

70. CDP-diacylglycerol synthetase (n-C16:1), EC 2.7.7.41
   CTP + 1,2-dihexadec-9-enoyl-sn-glycerol 3-phosphate <-> PPi + H+ + CDP-1,2-dihexadec-9-enoylglycerol  (cytosol)
   Genes: AB656_RS01990

71. Lysophospholipase L1 (2-acylglycerophosphoethanolamine, n-C18:0) (periplasm), EC 3.1.1.5
   H2O + H+ + L-2-Lysophosphatidylethanolamine -> Glycerophosphoethanolamine + ocdca  (cytosol)
   Genes: AB656_RS06055

72. Lysophospholipase L2 (2-acylglycerophosphotidate, n-C14:1), EC 3.1.1.5
   H2O + 2-tetradec-7-enoyl-sn-glycerol 3-phosphate -> 2 H+ + Glycerol-3-phosphate + tetradecenoate  (cytosol)
   Genes: AB656_RS06055